Ascorbate and aldarate metabolism in Bacillus cereus MSX D12
Subsystem of AGORA2 Bacillus cereus MSX D12, a genome-scale metabolic model of Bacillus cereus MSX D12, version 2.01. It holds 5 reactions and 6 genes.

reaction | equation | compartment | EC | gene rule | PMID
GALCTD: galactarate dehydratase | D-Galactarate => 5-Dehydro-4-deoxy-D-glucarate + Water | cytosol | 4.2.1.42 | WP_001024147.1 or II9_RS21280 or II9_RS25245 | -
D4DGCDi: 5-Dehydro-4-deoxy-D-glucarate hydro-lyase (decarboxylating), irreversible | 5-Dehydro-4-deoxy-D-glucarate + proton => 2,5-Dioxopentanoate + Carbon dioxide + Water | cytosol | - | WP_000168685.1 | -
GULLACO: L-gulono-1,4-lactone oxidase (EC 1.1.3.8) | L-ascorbate + proton <=> L-xylo-Hexulonolactone | cytosol | 1.1.3.8 | II9_RS24040 | -
GULLACOX: L-gulono-1,4-lactone oxidase (EC 1.1.3.8) | L-gulono-1,4-lactone + O2 => Hydrogen peroxide + L-xylo-Hexulonolactone | cytosol | 1.1.3.8 | II9_RS24040 | -
LGCN14LACH: L-Gulono-1,4-lactone lactonohydrolase | L-gulono-1,4-lactone + Water <=> L-gulonate + proton | cytosol | - | WP_001254065.1 | -